One subsystem of Path2Models BMID000000141257, a genome-scale metabolic model of Bacillus thuringiensis (strain BMB171): 2 reactions and 1 gene.
The model assigns no subsystems; reactions are grouped by the KEGG pathway of their KEGG reaction, so a group may be only a fragment of its pathway. Arrows are two-way because the pipeline did not curate directions.

1. Plasmenylethanolamine ethanolamine phosphohydrolase, EC 3.1.4.3
   H(+) + phosphoethanolamine + 1-O-(alk-1-enyl)-2-O-acylglycerol <=> 1-(alk-1-enyl)-2-acyl-sn-glycero-3-phosphoethanolamine + H2O  (intracellular)
   Genes: BMB171_C0589

2. R07384, EC 2.7.8.1
   H(+) + 1-(alk-1-enyl)-2-acyl-sn-glycero-3-phosphoethanolamine + CMP <=> 1-O-(alk-1-enyl)-2-O-acylglycerol + CDP-ethanolamine(1-)  (intracellular)
   Genes: BMB171_C0589

Subsystem: Ether lipid metabolism